One subsystem of AGORA2 Staphylococcus aureus M1223, a genome-scale metabolic model of Staphylococcus aureus M1223, version 2.01: 7 reactions and 5 genes.

- 2-trans,6-trans,10-trans-geranylgeranyl diphosphate(3-) + Isopentenyl diphosphate -> all-trans-Pentaprenyl diphosphate + Diphosphate in the cytosol. geranylgeranyltranstransferase (EC 2.5.1.81), encoded by WWA_RS14250 or WWA_RS14260. MetaNetX MNXR71442.
- Isopentenyl diphosphate + all-trans-Pentaprenyl diphosphate -> all-trans-Hexaprenyl diphosphate + Diphosphate in the cytosol. trans-pentaprenyltranstransferase (EC 2.5.1.90), encoded by WWA_RS14250 or WWA_RS14260. MetaNetX MNXR74519.
- all-trans-Hexaprenyl diphosphate + Isopentenyl diphosphate -> all-trans-Heptaprenyl diphosphate + Diphosphate in the cytosol. trans-hexaprenyltranstransferase (EC 2.5.1.30), encoded by WWA_RS14260 and WWA_RS14250. MetaNetX MNXR69238.
- all-trans-Heptaprenyl diphosphate + Isopentenyl diphosphate -> all-trans-Octaprenyl diphosphate + Diphosphate in the cytosol. all-trans-Heptaprenyltransferase (EC 2.5.1.90), no gene assigned. MetaNetX MNXR74518.
- 2-C-methyl-D-erythritol 4-phosphate + CTP + H+ -> 4-(cytidine 5-diphospho)-2-C-methyl-D-erythritol + Diphosphate in the cytosol. 2-C-methyl-D-erythritol 4-phosphate cytidylyltransferase (EC 2.7.7.60), encoded by WWA_RS08040 or WWA_RS08060. MetaNetX MNXR69431.
- 4-(cytidine 5-diphospho)-2-C-methyl-D-erythritol + ATP -> 2-phospho-4-(cytidine 5-diphospho)-2-C-methyl-D-erythritol + ADP + H+ in the cytosol. 4-(cytidine 5-diphospho)-2-C-methyl-D-erythritol kinase (EC 2.7.1.148), encoded by WWA_RS09310. MetaNetX MNXR1102.
- Farnesyl diphosphate + 4 Isopentenyl diphosphate -> all-trans-Heptaprenyl diphosphate + 4 Diphosphate in the cytosol. prenyl transferase (EC 2.5.1.30), no gene assigned.

Genes: WWA_RS09310, WWA_RS14250, WWA_RS14260, WWA_RS08040, WWA_RS08060

Subsystem: Terpenoid backbone biosynthesis